One subsystem of blankName (saracardoso/Metabolic_Models), a genome-scale metabolic model of Homo sapiens: 32 reactions and 24 genes.

1. MAR00815, EC 2.4.1.92
   LacCer pool + UDP-N-acetyl-D-galactosamine → GA2 + H+ + UDP  (cytosol)
   Genes: B4GALNT1
   KEGG R05938; MetaNetX MNXR108205

2. MAR00816, EC 2.4.1.62
   GA2 + UDP-galactose → GA1 + H+ + UDP  (cytosol)
   Genes: B3GALT4
   KEGG R05956; MetaNetX MNXR109323

3. MAR00817, EC 2.4.99.4
   CMP-N-acetylneuraminate + GA1 → CMP + GM1b + H+  (cytosol)
   Genes: ST3GAL1 or ST3GAL4 or ST3GAL2
   KEGG R05957; MetaNetX MNXR109963 Closed in the default model.

4. MAR00822, EC 2.4.99.-
   CMP-N-acetylneuraminate + GM1b → CMP + GD1c + H+  (cytosol)
   Genes: ST8SIA5
   KEGG R05958; MetaNetX MNXR104587 Closed in the default model.

5. MAR00823, EC 2.4.99.-, 2.4.99.7
   CMP-N-acetylneuraminate + GM1b → CMP + GD1a + H+  (cytosol)
   Genes: ST6GALNAC5 or ST6GALNAC4 or ST6GALNAC6 or ST6GALNAC3
   KEGG R05959; MetaNetX MNXR109964 Closed in the default model.

6. MAR00838, EC 3.2.1.18
   GD1a + H2O → GM1 + N-acetylneuraminate  (cytosol)
   Genes: NEU2 or NEU3 or NEU4 or NEU1
   KEGG R06253; MetaNetX MNXR109025 Closed in the default model.

7. MAR00830, EC 3.2.1.23
   GM1 + H2O → galactose + GM2  (cytosol)
   Genes: LCT and GLB1L and GLB1 and TMPPE
   KEGG R06010; MetaNetX MNXR109012, MNXR124157 Closed in the default model.

8. MAR00828, EC 3.2.1.52
   GM2 + H2O → GM3 + N-acetylgalactosamine  (cytosol)
   Genes: HEXB or HEXD or HEXA
   KEGG R06004; MetaNetX MNXR108983

9. MAR00825, EC 3.2.1.18
   GM3 + H2O → LacCer pool + N-acetylneuraminate  (cytosol)
   Genes: NEU2 or NEU3 or NEU4 or NEU1
   KEGG R05999; MetaNetX MNXR108206 Closed in the default model.

10. MAR00824, EC 2.4.99.9
   CMP-N-acetylneuraminate + LacCer pool → CMP + GM3 + H+  (cytosol)
   Genes: ST3GAL5
   KEGG R05937; MetaNetX MNXR108203

11. MAR00827, EC 2.4.1.92
   GM3 + UDP-N-acetyl-D-galactosamine → GM2 + H+ + UDP  (cytosol)
   Genes: B4GALNT1
   KEGG R05939; MetaNetX MNXR108982

12. MAR00829, EC 2.4.1.62
   GM2 + UDP-galactose → GM1 + H+ + UDP  (cytosol)
   Genes: B3GALT4
   KEGG R05941; MetaNetX MNXR109010

13. MAR00837, EC 2.4.99.4
   CMP-N-acetylneuraminate + GM1 → CMP + GD1a + H+  (cytosol)
   Genes: ST3GAL1 or ST3GAL4 or ST3GAL2
   KEGG R05942; MetaNetX MNXR109023

14. MAR00839, EC 2.4.99.-
   CMP-N-acetylneuraminate + GD1a → CMP + GT1a + H+  (cytosol)
   Genes: ST8SIA5
   KEGG R05943; MetaNetX MNXR109029 Closed in the default model.

15. MAR00854, EC 2.4.99.8
   CMP-N-acetylneuraminate + GT1a → CMP + GQ1b + H+  (cytosol)
   Genes: ST8SIA1
   KEGG R05995; MetaNetX MNXR109325

16. MAR00847, EC 3.2.1.18
   GQ1b + H2O → GT1b + N-acetylneuraminate  (cytosol)
   Genes: NEU2 or NEU3 or NEU4 or NEU1
   KEGG R05996; MetaNetX MNXR109327 Closed in the default model.

17. MAR00845, EC 3.2.1.18
   GT1b + H2O → GD1b + N-acetylneuraminate  (cytosol)
   Genes: NEU2 or NEU3 or NEU4 or NEU1
   KEGG R05998; MetaNetX MNXR109328 Closed in the default model.

18. MAR00844, EC 2.4.99.4
   CMP-N-acetylneuraminate + GD1b → CMP + GT1b + H+  (cytosol)
   Genes: ST3GAL1 or ST3GAL4 or ST3GAL2
   KEGG R05949; MetaNetX MNXR104548 Closed in the default model.

19. MAR00846, EC 2.4.99.-
   CMP-N-acetylneuraminate + GT1b → CMP + GQ1b + H+  (cytosol)
   Genes: ST8SIA5
   KEGG R05950; MetaNetX MNXR109326 Closed in the default model.

20. MAR00848, EC 2.4.99.-
   CMP-N-acetylneuraminate + GT1b → CMP + GQ1balpha + H+  (cytosol)
   Genes: ST6GALNAC6
   KEGG R05951; MetaNetX MNXR104575

21. MAR00853, EC 2.4.99.8
   CMP-N-acetylneuraminate + GD1a → CMP + GT1b + H+  (cytosol)
   Genes: ST8SIA1
   KEGG R06000; MetaNetX MNXR109030

22. MAR00852, EC 2.4.99.8
   CMP-N-acetylneuraminate + GM1 → CMP + GD1b + H+  (cytosol)
   Genes: ST8SIA1
   KEGG R06005; MetaNetX MNXR109024

23. MAR00850, EC 3.2.1.18
   GM2 + H2O → GA2 + N-acetylneuraminate  (cytosol)
   Genes: NEU2 or NEU3 or NEU4 or NEU1
   KEGG R06012; MetaNetX MNXR109013 Closed in the default model.

24. MAR00821, EC 3.2.1.52
   GA2 + H2O → LacCer pool + N-acetylgalactosamine  (cytosol)
   Genes: HEXB or HEXD or HEXA
   KEGG R06001; MetaNetX MNXR108207

25. MAR00849, EC 2.4.99.9
   CMP-N-acetylneuraminate + GA2 → CMP + GM2 + H+  (cytosol)
   Genes: ST6GALNAC2 or ST3GAL5
   KEGG R06007; MetaNetX MNXR109009

26. MAR00851, EC 2.4.99.8
   CMP-N-acetylneuraminate + GM2 → CMP + GD2 + H+  (cytosol)
   Genes: ST8SIA1
   KEGG R06009; MetaNetX MNXR109011

27. MAR00843, EC 2.4.1.62
   GD2 + UDP-galactose → GD1b + H+ + UDP  (cytosol)
   Genes: B3GALT4
   KEGG R05948; MetaNetX MNXR96162

28. MAR00841, EC 2.4.99.8
   CMP-N-acetylneuraminate + GM3 → CMP + GD3 + H+  (cytosol)
   Genes: ST8SIA1
   KEGG R05940; MetaNetX MNXR108981

29. MAR00842, EC 2.4.1.92
   GD3 + UDP-N-acetyl-D-galactosamine → GD2 + H+ + UDP  (cytosol)
   Genes: B4GALNT1
   KEGG R05946; MetaNetX MNXR99981 Closed in the default model.

30. MAR00855, EC 2.4.99.8, 2.4.99.-
   CMP-N-acetylneuraminate + GD3 → CMP + GT3 + H+  (cytosol)
   Genes: ST8SIA5 or ST8SIA1
   KEGG R05947; MetaNetX MNXR109961

31. MAR00819, EC 3.2.1.23
   GA1 + H2O → GA2 + galactose  (cytosol)
   Genes: LCT and GLB1L and GLB1 and TMPPE
   KEGG R05994; MetaNetX MNXR109324

32. MAR00820, EC 2.4.99.9
   CMP-N-acetylneuraminate + GA1 → CMP + GM1 + H+  (cytosol)
   Genes: ST3GAL5
   KEGG R06003; MetaNetX MNXR109022

Subsystem: Glycosphingolipid biosynthesis-ganglio series